One subsystem of 157 (SBRG/bigg_models), a genome-scale metabolic model of an organism or community that the file does not name: 16 reactions and 15 genes.

1. Dihydroxy-acid dehydratase (2,3-dihydroxy-3-methylbutanoate), EC 4.2.1.9
   (R)-2,3-Dihydroxy-3-methylbutanoate -> 3-Methyl-2-oxobutanoate + H2O  (cytosol)
   Genes: NRG857_18735

2. 2-isopropylmalate synthase, EC 2.3.3.13
   3-Methyl-2-oxobutanoate + H2O + Acetyl-CoA -> H+ + CoA + 3-Carboxy-3-hydroxy-4-methylpentanoate  (cytosol)
   Genes: NRG857_00390

3. 2-isopropylmalate hydratase, EC 4.2.1.33
   2-Isopropylmaleate + H2O <-> 3-Carboxy-3-hydroxy-4-methylpentanoate  (cytosol)
   Genes: NRG857_00375 and NRG857_00380

4. Valine transaminase, EC 2.6.1.42, 2.6.1.6
   L-Valine + 2-Oxoglutarate <-> L-Glutamate + 3-Methyl-2-oxobutanoate  (cytosol)
   Genes: NRG857_18730

5. Valine-pyruvate aminotransferase, EC 2.6.1.66
   L-Alanine + 3-Methyl-2-oxobutanoate <-> Pyruvate + L-Valine  (cytosol)
   Genes: NRG857_17785

6. 2-aceto-2-hydroxybutanoate synthase, EC 2.2.1.6
   Pyruvate + H+ + 2-Oxobutanoate -> CO2 + (S)-2-Aceto-2-hydroxybutanoate  (cytosol)
   Genes: (NRG857_18305 and NRG857_18310) or (NRG857_00400 and NRG857_00405)

7. Ketol-acid reductoisomerase (2-Acetolactate), EC 1.1.1.86
   NADPH + H+ + (S)-2-Aceto-2-hydroxybutanoate <-> (R)-2,3-Dihydroxy-3-methylpentanoate + NADP+  (cytosol)
   Genes: NRG857_18750

8. Dihydroxy-acid dehydratase (2,3-dihydroxy-3-methylpentanoate), EC 4.2.1.9
   (R)-2,3-Dihydroxy-3-methylpentanoate -> H2O + (S)-3-Methyl-2-oxopentanoate  (cytosol)
   Genes: NRG857_18735

9. Isoleucine transaminase, EC 2.6.1.42
   2-Oxoglutarate + L-Isoleucine <-> (S)-3-Methyl-2-oxopentanoate + L-Glutamate  (cytosol)
   Genes: NRG857_18730

10. Leucine transaminase (irreversible), EC 2.6.1.42, 2.6.1.6, 2.6.1.67
   4-Methyl-2-oxopentanoate + L-Glutamate -> L-Leucine + 2-Oxoglutarate  (cytosol)
   Genes: NRG857_18730 or NRG857_20250

11. Acetolactate synthase, EC 2.2.1.6
   2 Pyruvate + H+ -> CO2 + (S)-2-Acetolactate  (cytosol)
   Genes: (NRG857_18305 and NRG857_18310) or (NRG857_00400 and NRG857_00405)

12. Ketol-acid reductoisomerase (2,3-dihydroxy-3-methylbutanoate), EC 1.1.1.383, 1.1.1.86
   (R)-2,3-Dihydroxy-3-methylbutanoate + NADP+ <-> H+ + NADPH + (S)-2-Acetolactate  (cytosol)
   Genes: NRG857_18750

13. 3-isopropylmalate dehydrogenase, EC 1.1.1.85
   3-Carboxy-2-hydroxy-4-methylpentanoate + NAD+ -> 3-Carboxy-4-methyl-2-oxopentanoate + NADH + H+  (cytosol)
   Genes: NRG857_00385

14. 2-Oxo-4-methyl-3-carboxypentanoate decarboxylation, EC 1.1.1.85
   3-Carboxy-4-methyl-2-oxopentanoate + H+ -> CO2 + 4-Methyl-2-oxopentanoate  (cytosol)
   Genes: none (spontaneous)

15. 3-isopropylmalate dehydratase, EC 4.2.1.33
   3-Carboxy-2-hydroxy-4-methylpentanoate <-> H2O + 2-Isopropylmaleate  (cytosol)
   Genes: NRG857_00375 and NRG857_00380

16. L-threonine deaminase, EC 4.3.1.19
   L-Threonine -> Ammonium + 2-Oxobutanoate  (cytosol)
   Genes: NRG857_15500 or NRG857_18740

Subsystem: Valine, Leucine, and Isoleucine Metabolism